One subsystem of Azotobacter vinelandii DJ (jmcamza/biotech-strains-gems), a genome-scale metabolic model of Azotobacter vinelandii DJ: 3 reactions and 5 genes.
The model file names no subsystems; reactions are grouped by the subsystem or pathway that their identifiers have in BiGG, VMH, KEGG or MetaCyc, so a group may be only a fragment of its pathway.

- 2 Flavodoxin reduced + H+ + NADH + 2 NADP+ ⇌ 2 Flavodoxin semi oxidized + NAD+ + 2 NADPH in the cytosol. Flavodoxin : nadp reductase, no gene assigned.
- 2 H+ [cytosol] + H2 [cytosol] + Menaquinone 8 [cytosol] → Menaquinol 8 [cytosol] + 2 H+ [extracellular space]. Hydrogenase (menaquinone8: 2 protons), encoded by cybH [WP_012703498_1] and ACZ5DL_RS24480 [WP_012703499_1] and ACZ5DL_RS24475 [WP_012703500_1].
- FADH2 + 2 NAD+ + Ferredoxin (reduced form 4:2) ⇌ FAD + 2 NADH + Ferredoxin (oxidized form 4:2) in the cytosol. NAD:FAD oxidoreductase, encoded by ACZ5DL_RS18740 [WP_012699706_1] and ACZ5DL_RS18735 [WP_012699707_1].

Genes: cybH, ACZ5DL_RS24480, ACZ5DL_RS24475, ACZ5DL_RS18740, ACZ5DL_RS18735

Subsystem: Energy Metabolism